EL (cumbof/muODE): dipicolinate biosynthesis
Organism: an organism or community that the file does not name
3 reactions and 3 genes.

1. ATP:L-aspartate 4-phosphotransferase, EC 2.7.2.4
   ATP + L-Aspartate ⇌ ADP + 4-Phospho-L-aspartate  (cytosol)
   Genes: CP001726_1_2699
   KEGG R00480; MetaNetX MNXR96085

2. L-Aspartate-4-semialdehyde:NADP+ oxidoreductase (phosphorylating), EC 1.2.1.11
   Phosphate + NADP + L-Aspartate4-semialdehyde ⇌ H+ + NADPH + 4-Phospho-L-aspartate  (cytosol)
   Genes: CP001726_1_2698
   KEGG R02291; MetaNetX MNXR96039

3. L-Aspartate-4-semialdehyde hydro-lyase (adding pyruvate and cyclizing), EC 4.3.3.7
   Pyruvate + L-Aspartate4-semialdehyde → H+ + H2O + (2S,4S)-4-Hydroxy-2,3,4,5-tetrahydrodipicolinate  (cytosol)
   Genes: CP001726_1_1624

Genes: CP001726_1_2699, CP001726_1_2698, CP001726_1_1624